One subsystem of NCI_H226 (SysBioChalmers/EnzymeConstrained_humanModels), a genome-scale metabolic model of Homo sapiens: 1781 reactions and 323 genes (part 5 of 9).

reaction | equation | compartment | EC | gene rule | PMID
HMR_5703 | Na+ [extracellular] + tyrosine [extracellular] + valine [cytosol] -> Na+ [cytosol] + tyrosine [cytosol] + valine [extracellular] | several | - | SLC7A6 | 14770309, 14770310
HMR_5774 | Na+ [extracellular] + tyrosine [cytosol] + valine [extracellular] -> Na+ [cytosol] + tyrosine [extracellular] + valine [cytosol] | several | - | SLC7A6 | 14770309, 14770310
HMR_5862 | lysine [cytosol] + Na+ [extracellular] + tyrosine [extracellular] -> lysine [extracellular] + Na+ [cytosol] + tyrosine [cytosol] | several | - | SLC7A6 | 14770309, 14770310
HMR_5863 | arginine [cytosol] + Na+ [extracellular] + tyrosine [extracellular] -> arginine [extracellular] + Na+ [cytosol] + tyrosine [cytosol] | several | - | SLC7A6 | 14770309, 14770310
HMR_5864 | Na+ [extracellular] + ornithine [cytosol] + tyrosine [extracellular] -> Na+ [cytosol] + ornithine [extracellular] + tyrosine [cytosol] | several | - | SLC7A6 | 14770309, 14770310
HMR_5865 | histidine [cytosol] + Na+ [extracellular] + tyrosine [extracellular] -> histidine [extracellular] + Na+ [cytosol] + tyrosine [cytosol] | several | - | SLC7A6 | 14770309, 14770310
HMR_5866 | citrulline [cytosol] + Na+ [extracellular] + tyrosine [extracellular] -> citrulline [extracellular] + Na+ [cytosol] + tyrosine [cytosol] | several | - | SLC7A6 | 14770309, 14770310
HMR_5887 | lysine [cytosol] + Na+ [extracellular] + valine [extracellular] -> lysine [extracellular] + Na+ [cytosol] + valine [cytosol] | several | - | SLC7A6 | 14770309, 14770310
HMR_5888 | arginine [cytosol] + Na+ [extracellular] + valine [extracellular] -> arginine [extracellular] + Na+ [cytosol] + valine [cytosol] | several | - | SLC7A6 | 14770309, 14770310
HMR_5889 | Na+ [extracellular] + ornithine [cytosol] + valine [extracellular] -> Na+ [cytosol] + ornithine [extracellular] + valine [cytosol] | several | - | SLC7A6 | 14770309, 14770310
HMR_5890 | histidine [cytosol] + Na+ [extracellular] + valine [extracellular] -> histidine [extracellular] + Na+ [cytosol] + valine [cytosol] | several | - | SLC7A6 | 14770309, 14770310
HMR_5891 | citrulline [cytosol] + Na+ [extracellular] + valine [extracellular] -> citrulline [extracellular] + Na+ [cytosol] + valine [cytosol] | several | - | SLC7A6 | 14770309, 14770310
HMR_9598 | chloride [extracellular] + 2 Na+ [extracellular] + valine [extracellular] -> chloride [cytosol] + 2 Na+ [cytosol] + valine [cytosol] | several | - | SLC6A9 or SLC6A14 | -
HMR_5843 | arginine [cytosol] + Na+ [extracellular] + serine [extracellular] -> arginine [extracellular] + Na+ [cytosol] + serine [cytosol] | several | - | SLC7A6 | 14770309, 14770310
HMR_5844 | Na+ [extracellular] + ornithine [cytosol] + serine [extracellular] -> Na+ [cytosol] + ornithine [extracellular] + serine [cytosol] | several | - | SLC7A6 | 14770309, 14770310
HMR_5846 | citrulline [cytosol] + Na+ [extracellular] + serine [extracellular] -> citrulline [extracellular] + Na+ [cytosol] + serine [cytosol] | several | - | SLC7A6 | 14770309, 14770310
HMR_6374 | H+ [extracellular] + serine [extracellular] -> H+ [cytosol] + serine [cytosol] | several | - | SLC36A1 or SLC36A4 | 12748860
HMR_6375 | Na+ [extracellular] + serine [extracellular] -> Na+ [cytosol] + serine [cytosol] | several | - | SLC38A1 or SLC38A2 or SLC6A14 | 12845534, 10823827, 11452978, 15632147
HMR_6381 | H+ [cytosol] + Na+ [extracellular] + serine [extracellular] -> H+ [extracellular] + Na+ [cytosol] + serine [cytosol] | several | - | SLC38A1 or SLC38A2 or SLC6A14 | 12845534
HMR_9600 | chloride [extracellular] + 2 Na+ [extracellular] + serine [extracellular] -> chloride [cytosol] + 2 Na+ [cytosol] + serine [cytosol] | several | - | SLC6A9 or SLC6A14 | -
HMR_5870 | cysteine [extracellular] + histidine [cytosol] + Na+ [extracellular] -> cysteine [cytosol] + histidine [extracellular] + Na+ [cytosol] | several | - | SLC7A6 | 14770309, 14770310
HMR_5885 | asparagine [extracellular] + histidine [cytosol] + Na+ [extracellular] -> asparagine [cytosol] + histidine [extracellular] + Na+ [cytosol] | several | - | SLC7A6 | 14770309, 14770310
HMR_5900 | histidine [cytosol] + homoserine [extracellular] + Na+ [extracellular] -> histidine [extracellular] + homoserine [cytosol] + Na+ [cytosol] | several | - | SLC7A6 | 14770309, 14770310
HMR_5905 | histidine [cytosol] + isoleucine [extracellular] + Na+ [extracellular] -> histidine [extracellular] + isoleucine [cytosol] + Na+ [cytosol] | several | - | SLC7A6 | 14770309, 14770310
HMR_6313 | H+ [cytosol] + histidine [cytosol] + ornithine [mitochondria] -> H+ [mitochondria] + histidine [mitochondria] + ornithine [cytosol] | several | - | SLC25A15 | 14598172
HMR_6314 | histidine [mitochondria] + ornithine [cytosol] + H+ [inner mitochondria] -> H+ [mitochondria] + histidine [cytosol] + ornithine [mitochondria] | several | - | SLC25A15 | 14598172
HMR_5105 | H+ [cytosol] + ornithine [mitochondria] -> H+ [mitochondria] + ornithine [cytosol] | several | - | SLC25A15 | 14598172, 8132483
HMR_5834 | alanine [extracellular] + Na+ [extracellular] + ornithine [cytosol] -> alanine [cytosol] + Na+ [cytosol] + ornithine [extracellular] | several | - | SLC7A6 | 14770309, 14770310
HMR_5839 | glutamine [extracellular] + Na+ [extracellular] + ornithine [cytosol] -> glutamine [cytosol] + Na+ [cytosol] + ornithine [extracellular] | several | - | SLC7A6 | 14770309, 14770310
HMR_5884 | asparagine [extracellular] + Na+ [extracellular] + ornithine [cytosol] -> asparagine [cytosol] + Na+ [cytosol] + ornithine [extracellular] | several | - | SLC7A6 | 14770309, 14770310
HMR_5899 | homoserine [extracellular] + Na+ [extracellular] + ornithine [cytosol] -> homoserine [cytosol] + Na+ [cytosol] + ornithine [extracellular] | several | - | SLC7A6 | 14770309, 14770310
HMR_5904 | isoleucine [extracellular] + Na+ [extracellular] + ornithine [cytosol] -> isoleucine [cytosol] + Na+ [cytosol] + ornithine [extracellular] | several | - | SLC7A6 | 14770309, 14770310
HMR_6301 | lysine [mitochondria] + ornithine [cytosol] + H+ [inner mitochondria] -> H+ [mitochondria] + lysine [cytosol] + ornithine [mitochondria] | several | - | SLC25A15 | 14598172
HMR_5897 | homoserine [extracellular] + lysine [cytosol] + Na+ [extracellular] -> homoserine [cytosol] + lysine [extracellular] + Na+ [cytosol] | several | - | SLC7A6 | 14770309, 14770310
HMR_6302 | lysine [cytosol] + ornithine [mitochondria] + H+ [inner mitochondria] -> H+ [mitochondria] + lysine [mitochondria] + ornithine [cytosol] | several | - | SLC25A15 | 14598172
HMR_6321 | H+ [cytosol] + lysine [mitochondria] -> H+ [mitochondria] + lysine [cytosol] | several | - | SLC25A15 | 14598172, 8132483
HMR_6307 | arginine [mitochondria] + ornithine [cytosol] + H+ [inner mitochondria] -> arginine [cytosol] + H+ [mitochondria] + ornithine [mitochondria] | several | - | SLC25A15 | 14598172
HMR_5883 | arginine [cytosol] + asparagine [extracellular] + Na+ [extracellular] -> arginine [extracellular] + asparagine [cytosol] + Na+ [cytosol] | several | - | SLC7A6 | 14770309, 14770310
HMR_5898 | arginine [cytosol] + homoserine [extracellular] + Na+ [extracellular] -> arginine [extracellular] + homoserine [cytosol] + Na+ [cytosol] | several | - | SLC7A6 | 14770309, 14770310
HMR_5903 | arginine [cytosol] + isoleucine [extracellular] + Na+ [extracellular] -> arginine [extracellular] + isoleucine [cytosol] + Na+ [cytosol] | several | - | SLC7A6 | 14770309, 14770310
HMR_6308 | arginine [cytosol] + ornithine [mitochondria] + H+ [inner mitochondria] -> arginine [mitochondria] + H+ [mitochondria] + ornithine [cytosol] | several | - | SLC25A15 | 14598172
HMR_6324 | arginine [mitochondria] + H+ [cytosol] -> arginine [cytosol] + H+ [mitochondria] | several | - | SLC25A15 | 14598172, 8132483
HMR_6323 | arginine [cytosol] + H+ [inner mitochondria] -> arginine [mitochondria] + H+ [mitochondria] | several | - | SLC25A15 | 14598172, 18406340
Arginine Mitochondrial Transport via Ornithine Carrier | arginine [cytosol] + H+ [mitochondria] <-> arginine [mitochondria] + H+ [cytosol] | several | 4.3.2.1 | SLC25A15 | 14598172
Transport of Alanine by Y+Lat1 Or Y+Lat2 with Symporter of H | alanine [extracellular] + arginine [cytosol] + H+ [extracellular] -> alanine [cytosol] + arginine [extracellular] + H+ [cytosol] | several | - | (SLC7A6 and SLC3A2) or (SLC7A7 and SLC3A2) | 11546643, 18195088
Transport of Glutamine by Y+Lat1 Or Y+Lat2 with Symporter of H | arginine [cytosol] + glutamine [extracellular] + H+ [extracellular] -> arginine [extracellular] + glutamine [cytosol] + H+ [cytosol] | several | - | (SLC7A6 and SLC3A2) or (SLC7A7 and SLC3A2) | 11546643, 18195088
Transport of Leucine by Y+Lat1 Or Y+Lat2 with Symporter of H | arginine [cytosol] + H+ [extracellular] + leucine [extracellular] -> arginine [extracellular] + H+ [cytosol] + leucine [cytosol] | several | - | (SLC7A6 and SLC3A2) or (SLC7A7 and SLC3A2) | 11546643, 18195088
HMR_6317 | citrulline [mitochondria] + ornithine [cytosol] + H+ [inner mitochondria] -> citrulline [cytosol] + H+ [mitochondria] + ornithine [mitochondria] | several | - | SLC25A15 | 14598172
HMR_5831 | citrulline [cytosol] + glycine [extracellular] + Na+ [extracellular] -> citrulline [extracellular] + glycine [cytosol] + Na+ [cytosol] | several | - | SLC7A6 | 14770309, 14770310
HMR_5836 | alanine [extracellular] + citrulline [cytosol] + Na+ [extracellular] -> alanine [cytosol] + citrulline [extracellular] + Na+ [cytosol] | several | - | SLC7A6 | 14770309, 14770310
HMR_5841 | citrulline [cytosol] + glutamine [extracellular] + Na+ [extracellular] -> citrulline [extracellular] + glutamine [cytosol] + Na+ [cytosol] | several | - | SLC7A6 | 14770309, 14770310
HMR_5871 | citrulline [cytosol] + cysteine [extracellular] + Na+ [extracellular] -> citrulline [extracellular] + cysteine [cytosol] + Na+ [cytosol] | several | - | SLC7A6 | 14770309, 14770310
HMR_5876 | citrulline [cytosol] + leucine [extracellular] + Na+ [extracellular] -> citrulline [extracellular] + leucine [cytosol] + Na+ [cytosol] | several | - | SLC7A6 | 14770309, 14770310
HMR_5886 | asparagine [extracellular] + citrulline [cytosol] + Na+ [extracellular] -> asparagine [cytosol] + citrulline [extracellular] + Na+ [cytosol] | several | - | SLC7A6 | 14770309, 14770310
HMR_5901 | citrulline [cytosol] + homoserine [extracellular] + Na+ [extracellular] -> citrulline [extracellular] + homoserine [cytosol] + Na+ [cytosol] | several | - | SLC7A6 | 14770309, 14770310
HMR_5906 | citrulline [cytosol] + isoleucine [extracellular] + Na+ [extracellular] -> citrulline [extracellular] + isoleucine [cytosol] + Na+ [cytosol] | several | - | SLC7A6 | 14770309, 14770310
HMR_6318 | citrulline [cytosol] + H+ [cytosol] + ornithine [mitochondria] -> citrulline [mitochondria] + H+ [mitochondria] + ornithine [cytosol] | several | - | SLC25A15 | 14598172
HMR_6327 | citrulline [mitochondria] + H+ [inner mitochondria] -> citrulline [cytosol] + H+ [mitochondria] | several | - | SLC25A15 | 14598172, 8132483
Citrulline Mitochondrial Transport via Proton Antiport | citrulline [mitochondria] <-> citrulline [cytosol] | several | 3.2.1.14 | SLC25A15 | 14598172
HMR_9595 | chloride [extracellular] + leucine [extracellular] + 2 Na+ [extracellular] -> chloride [cytosol] + leucine [cytosol] + 2 Na+ [cytosol] | several | - | SLC6A9 or SLC6A14 | -
HMR_9594 | chloride [extracellular] + isoleucine [extracellular] + 2 Na+ [extracellular] -> chloride [cytosol] + isoleucine [cytosol] + 2 Na+ [cytosol] | several | - | SLC6A9 or SLC6A14 | -
HMR_6379 | homoserine [extracellular] + Na+ [extracellular] -> homoserine [cytosol] + Na+ [cytosol] | several | - | SLC7A2 or SLC7A1 | 12845534, 10823827, 11452978, 15632147
HMR_6383 | H+ [cytosol] + homoserine [extracellular] + Na+ [extracellular] -> H+ [extracellular] + homoserine [cytosol] + Na+ [cytosol] | several | - | SLC7A2 or SLC7A1 | 12845534
HMR_6380 | glutamine [extracellular] + H+ [cytosol] + Na+ [extracellular] -> glutamine [cytosol] + H+ [extracellular] + Na+ [cytosol] | several | - | SLC38A1 or SLC38A2 or SLC6A14 | 12845534
HMR_8731 | sarcosine [cytosol] <-> sarcosine [mitochondria] | several | - | - | -
HMR_3850 | sarcosine [cytosol] <-> sarcosine [peroxisome] | several | - | - | -
HMR_6371 | glycine [extracellular] + H+ [extracellular] -> glycine [cytosol] + H+ [cytosol] | several | - | SLC36A1 or SLC36A4 | 12748860
HMR_9616 | chloride [extracellular] + glycine [extracellular] + Na+ [extracellular] -> chloride [cytosol] + glycine [cytosol] + Na+ [cytosol] | several | - | SLC6A9 | -
HMR_6377 | cysteine [extracellular] + Na+ [extracellular] -> cysteine [cytosol] + Na+ [cytosol] | several | - | SLC1A5 or SLC1A4 or SLC6A14 | 12845534, 10823827, 11452978, 15632147
HMR_9599 | chloride [extracellular] + cysteine [extracellular] + 2 Na+ [extracellular] -> chloride [cytosol] + cysteine [cytosol] + 2 Na+ [cytosol] | several | - | SLC6A9 or SLC6A14 | -
HMR_6382 | asparagine [extracellular] + H+ [cytosol] + Na+ [extracellular] -> asparagine [cytosol] + H+ [extracellular] + Na+ [cytosol] | several | - | SLC38A1 or SLC38A2 or SLC6A14 | 12845534
HMR_6372 | alanine [extracellular] + H+ [extracellular] -> alanine [cytosol] + H+ [cytosol] | several | - | SLC36A1 or SLC36A4 | 12748860
HMR_9591 | alanine [extracellular] + chloride [extracellular] + 2 Na+ [extracellular] -> alanine [cytosol] + chloride [cytosol] + 2 Na+ [cytosol] | several | - | SLC6A9 or SLC6A14 | -
Transport of Hydroxy-Proline | alanine [extracellular] + Na+ [extracellular] + trans-4-hydroxy-L-proline [cytosol] -> alanine [cytosol] + Na+ [cytosol] + trans-4-hydroxy-L-proline [extracellular] | several | - | SLC1A4 | 14502423, 17475673
HMR_6525 | chloride [extracellular] + HCO3- [cytosol] -> chloride [cytosol] + HCO3- [extracellular] | several | - | SLC4A3 or SLC4A2 | -
HMR_6526 | 2 chloride [extracellular] + Na+ [extracellular] + NH4+ [extracellular] -> 2 chloride [cytosol] + Na+ [cytosol] + NH4+ [cytosol] | several | - | SLC12A2 | -
HMR_6527 | chloride [extracellular] + NH4+ [extracellular] -> chloride [cytosol] + NH4+ [cytosol] | several | - | SLC12A7 or SLC12A4 or SLC12A6 | -
HMR_6530 | chloride [extracellular] + 2 sulfate [cytosol] -> chloride [cytosol] + 2 sulfate [extracellular] | several | - | SLC26A6 | -
HMR_1914 | HCO3- [cytosol] + sulfate [extracellular] -> HCO3- [extracellular] + sulfate [cytosol] | several | - | SLC26A2 or SLC26A11 | 12759755
HMR_4863 | succinate [cytosol] + sulfate [mitochondria] <-> succinate [mitochondria] + sulfate [cytosol] | several | - | SLC25A10 | 14598172, 10585886, 4424886, 4441366, 5099217, 8329439
HMR_4854 | fumarate [cytosol] + succinate [mitochondria] <-> fumarate [mitochondria] + succinate [cytosol] | several | - | SLC25A10 | 14598172, 17173541, 18406340, 10585886, 4424886, 4441366, 5099217, 8329439
HMR_3971 | fumarate [mitochondria] + Pi [cytosol] <-> fumarate [cytosol] + Pi [mitochondria] | several | - | SLC25A10 | -
HMR_4855 | fumarate [cytosol] + malate [mitochondria] <-> fumarate [mitochondria] + malate [cytosol] | several | - | SLC25A11 | 14598172, 17173541, 18406340, 10585886, 4424886, 4441366, 5099217, 8329439
HMR_6521 | fumarate [cytosol] + thiosulfate [mitochondria] <-> fumarate [mitochondria] + thiosulfate [cytosol] | several | - | SLC25A10 | -
HMR_8741 | fumarate [cytosol] + sulfite [mitochondria] <-> fumarate [mitochondria] + sulfite [cytosol] | several | - | SLC25A10 | -
HMR_8742 | fumarate [cytosol] + sulfate [mitochondria] <-> fumarate [mitochondria] + sulfate [cytosol] | several | - | SLC25A10 | -
HMR_4867 | malate [cytosol] + sulfate [mitochondria] <-> malate [mitochondria] + sulfate [cytosol] | several | - | SLC25A10 | 14598172, 10585886, 4424886, 4441366, 5099217, 8329439
HMR_4865 | malate [mitochondria] + Pi [cytosol] <-> malate [cytosol] + Pi [mitochondria] | several | - | SLC25A10 | 14598172, 10585886, 4424886, 4441366, 5099217, 8329439
HMR_4868 | malate [cytosol] + sulfite [mitochondria] <-> malate [mitochondria] + sulfite [cytosol] | several | - | SLC25A10 | 14598172, 10585886, 4424886, 4441366, 5099217, 8329439
HMR_6291 | H+ [cytosol] + isocitrate [cytosol] + malate [mitochondria] -> H+ [mitochondria] + isocitrate [mitochondria] + malate [cytosol] | several | - | SLC25A1 | 14598172
HMR_4972 | citrate [cytosol] + isocitrate [mitochondria] <-> citrate [mitochondria] + isocitrate [cytosol] | several | - | SLC25A1 | 14598172
HMR 4964 | citrate [mitochondria] + H+ [mitochondria] + malate [cytosol] -> citrate [cytosol] + H+ [cytosol] + malate [mitochondria] | several | - | SLC25A1 | 14598172, 18406340, 8132483, 16919238, 17173541
HMR_4971 | citrate [mitochondria] + PEP [cytosol] <-> citrate [cytosol] + PEP [mitochondria] | several | - | SLC25A1 | 14598172
HMR_6276 | cis-aconitate [cytosol] + citrate [mitochondria] <-> cis-aconitate [mitochondria] + citrate [cytosol] | several | - | SLC25A1 | 14598172
HMR_6277 | cis-aconitate [cytosol] + isocitrate [mitochondria] <-> cis-aconitate [mitochondria] + isocitrate [cytosol] | several | - | SLC25A1 | 14598172
HMR_6298 | cis-aconitate [mitochondria] + PEP [cytosol] <-> cis-aconitate [cytosol] + PEP [mitochondria] | several | - | SLC25A1 | 14598172
HMR_6293 | AKG [mitochondria] + cis-aconitate [cytosol] + H+ [cytosol] -> AKG [cytosol] + cis-aconitate [mitochondria] + H+ [mitochondria] | several | - | SLC25A1 | 14598172
HMR_6330 | AKG [cytosol] + Pi [mitochondria] <-> AKG [mitochondria] + Pi [cytosol] | several | - | SLC25A10 | 14598172, 10585886, 4424886, 4441366, 5099217, 8329439
HMR_6289 | AKG [mitochondria] + H+ [cytosol] + isocitrate [cytosol] -> AKG [cytosol] + H+ [mitochondria] + isocitrate [mitochondria] | several | - | SLC25A1 | 14598172
HMR_0713 | AKG [cytosol] + isocitrate [peroxisome] -> AKG [peroxisome] + isocitrate [cytosol] | several | - | HIF1A | 16919238, 14598172, 18406340, 8132483, 17173541
HMR_6290 | H+ [cytosol] + isocitrate [cytosol] + succinate [mitochondria] -> H+ [mitochondria] + isocitrate [mitochondria] + succinate [cytosol] | several | - | SLC25A1 | 14598172
HMR_6297 | isocitrate [mitochondria] + PEP [cytosol] <-> isocitrate [cytosol] + PEP [mitochondria] | several | - | SLC25A1 | 14598172
HMR_6292 | H+ [cytosol] + isocitrate [cytosol] + oxalate [mitochondria] -> H+ [mitochondria] + isocitrate [mitochondria] + oxalate [cytosol] | several | - | SLC25A1 | 14598172
Mitochondrial Carrier (Mc) Tcdb:2.A.29.7.2 | isocitrate [mitochondria] + malate [cytosol] <-> isocitrate [cytosol] + malate [mitochondria] | several | - | SLC25A1 | 14598172, 16919238, 17173541, 18406340, 8132483
HMR_6986 | isocitrate [cytosol] <-> isocitrate [peroxisome] | several | - | - | -
Mitochondrial Carrier (Mc) Tcdb:2.A.29.7.2 | AKG [cytosol] + isocitrate [mitochondria] <-> AKG [mitochondria] + isocitrate [cytosol] | several | - | SLC25A1 | 14598172, 16919238, 17173541, 18406340, 8132483
Mitochondrial Carrier (Mc) Tcdb:2.A.29.7.2 | AKG [cytosol] + citrate [mitochondria] <-> AKG [mitochondria] + citrate [cytosol] | several | - | SLC25A1 | 14598172, 16919238, 17173541, 18406340, 8132483
Mitochondrial Carrier (Mc) Tcdb:2.A.29.7.2 | AKG [cytosol] + cis-aconitate [mitochondria] <-> AKG [mitochondria] + cis-aconitate [cytosol] | several | - | SLC25A1 | 14598172, 16919238, 17173541, 18406340, 8132483
HMR_6294 | cis-aconitate [cytosol] + H+ [cytosol] + succinate [mitochondria] -> cis-aconitate [mitochondria] + H+ [mitochondria] + succinate [cytosol] | several | - | SLC25A1 | 14598172
Mitochondrial Carrier (Mc) Tcdb:2.A.29.7.2 | cis-aconitate [mitochondria] + succinate [cytosol] <-> cis-aconitate [cytosol] + succinate [mitochondria] | several | - | SLC25A1 | 14598172, 16919238, 17173541, 18406340, 8132483
HMR_6295 | cis-aconitate [cytosol] + H+ [cytosol] + malate [mitochondria] -> cis-aconitate [mitochondria] + H+ [mitochondria] + malate [cytosol] | several | - | SLC25A1 | 14598172
Mitochondrial Carrier (Mc) Tcdb:2.A.29.7.2 | cis-aconitate [mitochondria] + malate [cytosol] <-> cis-aconitate [cytosol] + malate [mitochondria] | several | - | SLC25A1 | 14598172, 16919238, 17173541, 18406340, 8132483
HMR_6296 | cis-aconitate [cytosol] + H+ [cytosol] + oxalate [mitochondria] -> cis-aconitate [mitochondria] + H+ [mitochondria] + oxalate [cytosol] | several | - | SLC25A1 | 14598172
Mitochondrial Carrier (Mc) Tcdb:2.A.29.7.2 | cis-aconitate [mitochondria] + oxalate [cytosol] <-> cis-aconitate [cytosol] + oxalate [mitochondria] | several | - | SLC25A1 | 14598172, 16919238, 17173541, 18406340, 8132483
HMR_6288 | citrate [cytosol] + H+ [cytosol] + oxalate [mitochondria] -> citrate [mitochondria] + H+ [mitochondria] + oxalate [cytosol] | several | - | SLC25A1 | 14598172
Citrate Transport, Mitochondrial | citrate [cytosol] + malate [mitochondria] <-> citrate [mitochondria] + malate [cytosol] | several | 4.2.1.56 | SLC25A1 | 14598172
Mitochondrial Carrier (Mc) Tcdb:2.A.29.7.2 | citrate [cytosol] + succinate [mitochondria] <-> citrate [mitochondria] + succinate [cytosol] | several | - | SLC25A1 | 14598172, 16919238, 17173541, 18406340, 8132483
Mitochondrial Carrier (Mc) Tcdb:2.A.29.7.2 | citrate [mitochondria] + oxalate [cytosol] <-> citrate [cytosol] + oxalate [mitochondria] | several | - | SLC25A1 | 14598172, 16919238, 17173541, 18406340, 8132483
HMR_6287 | citrate [cytosol] + H+ [cytosol] + succinate [mitochondria] -> citrate [mitochondria] + H+ [mitochondria] + succinate [cytosol] | several | - | SLC25A1 | 14598172
HMR_4862 | Pi [cytosol] + succinate [mitochondria] <-> Pi [mitochondria] + succinate [cytosol] | several | - | SLC25A10 | 14598172, 10585886, 4424886, 4441366, 5099217, 8329439
HMR_4864 | succinate [cytosol] + sulfite [mitochondria] <-> succinate [mitochondria] + sulfite [cytosol] | several | - | SLC25A10 | 14598172, 10585886, 4424886, 4441366, 5099217, 8329439
Mitochondrial Carrier (Mc) Tcdb:2.A.29.7.2 | isocitrate [mitochondria] + succinate [cytosol] <-> isocitrate [cytosol] + succinate [mitochondria] | several | - | SLC25A1 | 14598172, 16919238, 17173541, 18406340, 8132483
Mitochondrial Carrier (Mc) Tcdb:2.A.29.7.2 | isocitrate [mitochondria] + oxalate [cytosol] <-> isocitrate [cytosol] + oxalate [mitochondria] | several | - | SLC25A1 | 14598172, 16919238, 17173541, 18406340, 8132483
HMR_6331 | oxalate [mitochondria] + Pi [cytosol] <-> oxalate [cytosol] + Pi [mitochondria] | several | - | SLC25A10 | 14598172, 10585886, 4424886, 4441366, 5099217, 8329439
HMR_6531 | 2 chloride [extracellular] + oxalate [cytosol] -> 2 chloride [cytosol] + oxalate [extracellular] | several | - | SLC26A6 | -
HMR_7902 | 2 HCO3- [cytosol] + oxalate [extracellular] -> 2 HCO3- [extracellular] + oxalate [cytosol] | several | - | SLC26A2 | -
HMR_8736 | oxalate [cytosol] + 2 sulfate [extracellular] -> oxalate [extracellular] + 2 sulfate [cytosol] | several | - | SLC26A6 | -
HMR_4871 | malonate [cytosol] + sulfate [mitochondria] <-> malonate [mitochondria] + sulfate [cytosol] | several | - | SLC25A10 | 14598172, 10585886, 4424886, 4441366, 5099217, 8329439
HMR_4870 | malonate [mitochondria] + Pi [cytosol] <-> malonate [cytosol] + Pi [mitochondria] | several | - | SLC25A10 | 14598172, 10585886, 4424886, 4441366, 5099217, 8329439
HMR_4872 | malonate [cytosol] + sulfite [mitochondria] <-> malonate [mitochondria] + sulfite [cytosol] | several | - | SLC25A10 | 14598172, 10585886, 4424886, 4441366, 5099217, 8329439
HMR_4184 | 2 ferricytochrome C [mitochondria] + H2O [cytosol] + sulfite [cytosol] -> 2 ferrocytochrome C [mitochondria] + 2 H+ [cytosol] + sulfate [cytosol] | several | 1.8.2.1 | SUOX | 17459792
Transport of Quinolinic Acid | sulfate [cytosol] + quinolinate [extracellular] <-> quinolinate [cytosol] + sulfate [extracellular] | several | - | SLC22A6 | -
HMR_4946 | 2 HCO3- [cytosol] + sulfate [extracellular] -> 2 HCO3- [extracellular] + sulfate [cytosol] | several | - | SLC26A2 or SLC26A11 | 12759755
HMR_9590 | 2 H+ [extracellular] + sulfate [extracellular] -> 2 H+ [cytosol] + sulfate [cytosol] | several | - | SLC26A2 | -
HMR_6522 | malate [cytosol] + thiosulfate [mitochondria] <-> malate [mitochondria] + thiosulfate [cytosol] | several | - | SLC25A10 | -
HMR_6532 | 2 chloride [extracellular] + HCO3- [cytosol] -> 2 chloride [cytosol] + HCO3- [extracellular] | several | - | SLC26A6 | -
HMR_6533 | 2 chloride [extracellular] + hydroxide [cytosol] -> 2 chloride [cytosol] + hydroxide [extracellular] | several | - | SLC26A6 | -
HMR_7682 | 5-formyl-THF [cytosol] + hydroxide [extracellular] <-> 5-formyl-THF [extracellular] + hydroxide [cytosol] | several | - | SLC19A1 | 9602167
5-Formyltetrahydrofolate Transport via Anion Exchange | 5-formyl-THF [extracellular] + H2O [cytosol] <-> 5-formyl-THF [cytosol] + H2O [extracellular] | several | - | SLC19A1 | 11375437, 14770311
HMR_7683 | 5-methyl-THF [cytosol] + hydroxide [extracellular] <-> 5-methyl-THF [extracellular] + hydroxide [cytosol] | several | - | SLC19A1 | 9602167
HMR_3916 | 5-methyl-THF [cytosol] <-> 5-methyl-THF [extracellular] | several | - | FOLR3 | -
5-Methyltetrahydrofolate Transport via Anion Exchange | 5-methyl-THF [extracellular] + H2O [cytosol] <-> 5-methyl-THF [cytosol] + H2O [extracellular] | several | - | SLC19A1 | 11375437, 14770311
HMR_7684 | folate [cytosol] + hydroxide [extracellular] <-> folate [extracellular] + hydroxide [cytosol] | several | - | SLC19A1 | 9602167
HMR_5007 | folate [extracellular] -> folate [cytosol] | several | - | FOLR3 | 14739191, 14977409, 14998787, 16109384, 16171773, 16750224
HMR_5006 | folate [cytosol] -> folate [mitochondria] | several | - | - | 14739191, 14977409, 14998787, 16109384, 16171773, 16750224
Folate Transport via Anion Antiport | folate [extracellular] + H2O [cytosol] <-> folate [cytosol] + H2O [extracellular] | several | 3.1.3.11 | SLC19A1 | 11375437, 14770311
Folate Transport by ABCa11 | ATP [cytosol] + folate [cytosol] + H2O [cytosol] -> ADP [cytosol] + folate [extracellular] + H+ [cytosol] + Pi [cytosol] | several | - | ABCC1 or ABCC5 or ABCG2 or ABCC4 | -
Transport of Folate | folate [extracellular] + H+ [extracellular] -> folate [cytosol] + H+ [cytosol] | several | - | SLC46A1 | 19762432
HMR_7685 | hydroxide [extracellular] + THF [cytosol] <-> hydroxide [cytosol] + THF [extracellular] | several | - | SLC19A1 | 9602167
HMR_7686 | hydroxide [cytosol] + thiamin-P [extracellular] <-> hydroxide [extracellular] + thiamin-P [cytosol] | several | - | SLC19A1 | 9602167
HMR_7687 | 3 hydroxide [extracellular] + thiamin-PPP [cytosol] -> 3 hydroxide [cytosol] + thiamin-PPP [extracellular] | several | - | SLC19A1 | 9602167
Hydroxyprogesterone Transport, Antiport | 20alpha-hydroxy-4-pregnen-3-one [extracellular] + hydroxide [cytosol] <-> 20alpha-hydroxy-4-pregnen-3-one [cytosol] + hydroxide [extracellular] | several | - | SLC19A1 | 17687501
Transport by Rfc into Extracellular Space | hydroxide [cytosol] + 5,10-methylene-THF [extracellular] <-> 5,10-methylene-THF [cytosol] + hydroxide [extracellular] | several | - | SLC19A1 | 12852262
Transport by ABCa11 into Extracellular Space | 5,10-methylene-THF [cytosol] + ATP [cytosol] + H2O [cytosol] -> ADP [cytosol] + H+ [cytosol] + Pi [cytosol] + 5,10-methylene-THF [extracellular] | several | - | ABCC1 or ABCC5 or ABCG2 or ABCC4 | 21568705
Transport by Pcet into Extracellular Space | H+ [extracellular] + 5,10-methylene-THF [extracellular] -> 5,10-methylene-THF [cytosol] + H+ [cytosol] | several | - | SLC46A1 | 24653705, 23609145
Transport by Folr into Extracellular Space | 5,10-methylene-THF [extracellular] -> 5,10-methylene-THF [cytosol] | several | 3.6.3.44 | FOLR3 | 21568705
Thiamine Monophosphate Transport in via Anion Antiport | H2O [cytosol] + thiamin-P [extracellular] <-> H2O [extracellular] + thiamin-P [cytosol] | several | - | SLC19A1 | 10542220, 14770311
Tetrahydrofolate Transport via Anion Antiport | H2O [cytosol] + THF [extracellular] <-> H2O [extracellular] + THF [cytosol] | several | - | SLC19A1 | 11375437, 14770311
HMR_6534 | chloride [extracellular] + 2 HCO3- [cytosol] -> chloride [cytosol] + 2 HCO3- [extracellular] | several | - | SLC26A2 | -
HMR_9601 | beta-alanine [extracellular] + chloride [extracellular] + 2 Na+ [extracellular] -> beta-alanine [cytosol] + chloride [cytosol] + 2 Na+ [cytosol] | several | - | SLC6A6 or SLC6A9 or SLC6A14 | -
HMR_4953 | beta-alanine [cytosol] <-> beta-alanine [mitochondria] | several | - | - | 10721894, 11787643, 12269802, 12504794, 16955229, 17401668, 18599538, 3132542, 487087, 551321, 6418146, 7731061, 8010975, 8382624, 8654117, 8899554, 911815, 917262
Chloride Transport via Hydroxide Antiport (2:1) | 2 chloride [extracellular] + H2O [cytosol] -> 2 chloride [cytosol] + H2O [extracellular] | several | 2.7.3.2 | SLC26A6 | 12759755
Neurotransmitter:Sodium Symporter (Nss) Tcdb:2.A.22.3.3 | chloride [extracellular] + Na+ [extracellular] + taurine [extracellular] -> chloride [cytosol] + Na+ [cytosol] + taurine [cytosol] | several | 2.3.1.86 | SLC6A6 | 12719981
HMR_4944 | formate [cytosol] <-> formate [mitochondria] | several | - | SLC19A1 | 11300510, 16171773, 18288723, 3768436, 911815
HMR_4942 | formate [cytosol] <-> formate [endoplasmic reticulum] | several | - | SLC19A1 | 11300510, 16171773, 18288723, 3768436, 911815
HMR_5292 | acetate [cytosol] <-> acetate [mitochondria] | several | - | SLC16A9 or SLC16A13 | 11004451, 911815
HMR_8496 | acetate [cytosol] <-> acetate [Golgi apparatus] | several | - | SLC16A9 or SLC16A13 | -
HMR_4977 | acetoacetate [cytosol] + H+ [cytosol] -> acetoacetate [mitochondria] + H+ [mitochondria] | several | - | SLC16A1 | 12739169, 18305372
HMR_5016 | (R)-3-hydroxybutanoate [cytosol] + H+ [cytosol] -> (R)-3-hydroxybutanoate [mitochondria] + H+ [mitochondria] | several | - | SLC16A1 | 12739169, 18305372
HMR_8075 | 2-hydroxybutyrate [extracellular] + H+ [extracellular] -> 2-hydroxybutyrate [cytosol] + H+ [cytosol] | several | - | SLC16A7 or SLC16A3 or SLC16A1 | -
HMR_1035 | GSH [cytosol] <-> GSH [endoplasmic reticulum] | several | - | - | -
ATP-Binding Cassette (ABC) Tcdb:3.A.1.208.15 | ATP [cytosol] + GSH [cytosol] + H2O [cytosol] -> ADP [cytosol] + GSH [extracellular] + H+ [cytosol] + Pi [cytosol] | several | 2.3.1.86 | ABCC5 | 16858612
HMR_1878 | HCO3- [cytosol] + taurocholate [extracellular] -> HCO3- [extracellular] + taurocholate [cytosol] | several | - | SLCO4A1 | -
HMR_5432 | HCO3- [cytosol] + Na+ [cytosol] -> HCO3- [extracellular] + Na+ [extracellular] | several | - | SLC4A7 | -
HMR_6096 | HCO3- [cytosol] + thyroxine [extracellular] -> HCO3- [extracellular] + thyroxine [cytosol] | several | - | SLCO4A1 | -
HMR_6055 | thyroxine [cytosol] <-> thyroxine [extracellular] | several | - | SLCO4A1 or SLC16A2 or SLCO3A1 | 12883891, 12856180, 11023036, 1554704, 18021224, 4553030, 793184, 8725559, 8781017, 12739169
HMR_6098 | HCO3- [cytosol] + triiodothyronine [extracellular] -> HCO3- [extracellular] + triiodothyronine [cytosol] | several | - | SLCO4A1 | -
HMR_6056 | triiodothyronine [cytosol] <-> triiodothyronine [extracellular] | several | - | SLC16A2 | 12883891, 12856180, 11023036, 1554704, 18021224, 4553030, 793184, 8725559, 8781017, 12739169
HMR_6101 | HCO3- [cytosol] + prostaglandin E2 [extracellular] -> HCO3- [extracellular] + prostaglandin E2 [cytosol] | several | - | SLCO4A1 or SLCO2A1 or SLCO3A1 | -
HMR_8935 | ATP [cytosol] + H2O [cytosol] + prostaglandin E2 [cytosol] -> ADP [cytosol] + Pi [cytosol] + prostaglandin E2 [extracellular] | several | - | ABCC4 | -
HMR_6246 | prostaglandin E2 [extracellular] -> prostaglandin E2 [cytosol] | several | - | SLCO2A1 or SLCO3A1 | 12883891, 12856180, 11023036, 1554704, 18021224, 4553030, 793184, 8725559, 8781017, 12739169
Prostaglandine E2 Transport (ATP-Dependent) | ATP [cytosol] + H2O [cytosol] + prostaglandin E2 [cytosol] -> ADP [cytosol] + H+ [cytosol] + Pi [cytosol] + prostaglandin E2 [extracellular] | several | - | ABCC4 | 11447229, 12637526, 12835412
Transport of Prostaglandin E2, Endoplasmatic Reticulum | prostaglandin E2 [endoplasmic reticulum] <-> prostaglandin E2 [cytosol] | several | 6.2.1.2 | - | -
HMR_6129 | estrone 3-sulfate [extracellular] + HCO3- [cytosol] -> estrone 3-sulfate [cytosol] + HCO3- [extracellular] | several | - | SLCO4A1 or SLCO3A1 | -
HMR_0312 | behenic acid [extracellular] -> behenic acid [cytosol] | several | - | SLC27A1 or SLC27A3 or FABP5 or SLC27A4 | -
HMR 0317 | ATP [cytosol] + behenic acid [cytosol] + H2O [cytosol] -> ADP [cytosol] + behenic acid [extracellular] + Pi [cytosol] | several | - | ABCA1 | -
HMR_0340 | cerotic acid [extracellular] -> cerotic acid [cytosol] | several | - | SLC27A1 or SLC27A3 or FABP5 or SLC27A4 | -
HMR 0343 | ATP [cytosol] + cerotic acid [cytosol] + H2O [cytosol] -> ADP [cytosol] + cerotic acid [extracellular] + Pi [cytosol] | several | - | ABCA1 | -
HMR 0322 | cis-cetoleic acid [extracellular] -> cis-cetoleic acid [cytosol] | several | - | SLC27A1 or SLC27A3 or FABP5 or SLC27A4 | -
HMR 0325 | ATP [cytosol] + cis-cetoleic acid [cytosol] + H2O [cytosol] -> ADP [cytosol] + cis-cetoleic acid [extracellular] + Pi [cytosol] | several | - | ABCA1 | -
HMR_0318 | cis-erucic acid [extracellular] -> cis-erucic acid [cytosol] | several | - | SLC27A1 or SLC27A3 or FABP5 or SLC27A4 | -
HMR 0321 | ATP [cytosol] + cis-erucic acid [cytosol] + H2O [cytosol] -> ADP [cytosol] + cis-erucic acid [extracellular] + Pi [cytosol] | several | - | ABCA1 | -
HMR 0292 | cis-gondoic acid [extracellular] -> cis-gondoic acid [cytosol] | several | - | SLC27A1 or SLC27A3 or FABP5 or SLC27A4 | -
HMR_0295 | ATP [cytosol] + cis-gondoic acid [cytosol] + H2O [cytosol] -> ADP [cytosol] + cis-gondoic acid [extracellular] + Pi [cytosol] | several | - | ABCA1 | -
Transport of 11-Cis-Eicosenoate, Active | ATP [cytosol] + cis-gondoic acid [extracellular] + H2O [cytosol] -> ADP [cytosol] + cis-gondoic acid [cytosol] + H+ [cytosol] + Pi [cytosol] | several | - | SLC27A5 or SLC27A1 or SLC27A3 or SLC27A4 | 16868315, 17901542, 17495600
HMR_0258 | cis-vaccenic acid [extracellular] -> cis-vaccenic acid [cytosol] | several | - | SLC27A1 or SLC27A3 or FABP5 or SLC27A4 | -
HMR 0261 | ATP [cytosol] + cis-vaccenic acid [cytosol] + H2O [cytosol] -> ADP [cytosol] + cis-vaccenic acid [extracellular] + Pi [cytosol] | several | - | ABCA1 | -
HMR_0376 | DHA [extracellular] -> DHA [cytosol] | several | - | SLC27A1 or SLC27A3 or FABP5 or SLC27A4 | -
HMR_0379 | ATP [cytosol] + DHA [cytosol] + H2O [cytosol] -> ADP [cytosol] + DHA [extracellular] + Pi [cytosol] | several | - | ABCA1 | -
HMR_8945 | DHA [extracellular] + Na+ [extracellular] -> DHA [cytosol] + Na+ [cytosol] | several | 6.2.1.- | SLC27A1 or SLC27A3 or SLC27A4 | -
HMR_0404 | dihomo-gamma-linolenate [extracellular] -> dihomo-gamma-linolenate [cytosol] | several | - | SLC27A1 or SLC27A3 or FABP5 or SLC27A4 | 12856180, 12883891, 11023036, 1554704, 18021224, 4553030, 793184, 8725559, 8781017, 12739169
HMR_0407 | ATP [cytosol] + dihomo-gamma-linolenate [cytosol] + H2O [cytosol] -> ADP [cytosol] + dihomo-gamma-linolenate [extracellular] + Pi [cytosol] | several | - | ABCA1 | 16858612
ATP-Binding Cassette (ABC) Tcdb:3.A.1.211.1 | ATP [cytosol] + dihomo-gamma-linolenate [cytosol] + H2O [cytosol] -> ADP [cytosol] + dihomo-gamma-linolenate [extracellular] + H+ [cytosol] + Pi [cytosol] | several | 1.3.1.27 | ABCA1 | 16858612
HMR_0364 | DPA [extracellular] -> DPA [cytosol] | several | - | SLC27A1 or SLC27A3 or FABP5 or SLC27A4 | -
HMR 0367 | ATP [cytosol] + DPA [cytosol] + H2O [cytosol] -> ADP [cytosol] + DPA [extracellular] + Pi [cytosol] | several | - | ABCA1 | -
HMR_0282 | eicosanoate [extracellular] -> eicosanoate [cytosol] | several | - | SLC27A1 or SLC27A3 or FABP5 or SLC27A4 | -

Subsystem: Transport reactions